Cardiolipin Biosynthesis CL(i-13:0/14:0/15:0/i-19:0) (SMP0231313)

Organism: Homo sapiens
Category: Metabolite Pathway / Metabolic

Description:
Cardiolipin (CL) is an important component of the inner mitochondrial membrane where it constitutes about 20% of the total lipid composition. It is essential for the optimal function of numerous enzymes that are involved in mitochondrial energy metabolism (Wikipedia). Cardiolipin biosynthesis occurs mainly in the mitochondria, but there also exists an alternative synthesis route for CDP-diacylglycerol that takes place in the endoplasmic reticulum. This second route may supplement this pathway. All membrane-localized enzymes are coloured dark green in the image. First, dihydroxyacetone phosphate (or glycerone phosphate) from glycolysis is used by the cytosolic enzyme glycerol-3-phosphate dehydrogenase [NAD(+)] to synthesize sn-glycerol 3-phosphate. Second, the mitochondrial outer membrane enzyme glycerol-3-phosphate acyltransferase esterifies an acyl-group to the sn-1 position of sn-glycerol 3-phosphate to form 1-acyl-sn-glycerol 3-phosphate (lysophosphatidic acid or LPA). Third, the enzyme 1-acyl-sn-glycerol-3-phosphate acyltransferase converts LPA into phosphatidic acid (PA or 1,2-diacyl-sn-glycerol 3-phosphate) by esterifying an acyl-group to the sn-2 position of the glycerol backbone. PA is then transferred to the inner mitochondrial membrane to continue cardiolipin synthesis. Fourth, magnesium-dependent phosphatidate cytidylyltransferase catalyzes the conversion of PA into CDP-diacylglycerol. Fifth, CDP-diacylglycerol--glycerol-3-phosphate 3-phosphatidyltransferase synthesizes phosphatidylglycerophosphate (PGP). Sixth, phosphatidylglycerophosphatase and protein-tyrosine phosphatase dephosphorylates PGP to form phosphatidylglycerol (PG). Last, cardiolipin synthase catalyzes the synthesis of cardiolipin by transferring a phosphatidyl group from a second CDP-diacylglycerol to PG. It requires a divalent metal cation cofactor.

Reactions among these elements:
1. Dihydroxyacetone phosphate + NADH => Glycerol 3-phosphate + NAD; catalyst: Glycerol-3-phosphate dehydrogenase [NAD(+)], cytoplasmic (GPD1)
2. Isotridecanoyl-CoA + Glycerol 3-phosphate => Coenzyme A + LysoPA(i-13:0/0:0); catalyst: Glycerol-3-phosphate acyltransferase (GPAM)

Proteins:
Glycerol-3-phosphate dehydrogenase [NAD(+)], cytoplasmic (GPD1, P21695); 1-Acyl-sn-glycerol-3-phosphate acyltransferase epsilon (AGPAT5, Q9NUQ2); Phosphatidate cytidylyltransferase 2 (CDS2, O95674); CDP-diacylglycerol--glycerol-3-phosphate 3-phosphatidyltransferase, mitochondrial (PGS1, Q32NB8); Phosphatidylglycerophosphatase and protein-tyrosine phosphatase 1 (PTPMT1, Q8WUK0); Cardiolipin synthase (CRLS1, Q9UJA2); Glycerol-3-phosphate acyltransferase

Genes in the diagram:
GPAM

Metabolites:
Coenzyme A; Cytidine monophosphate; Cytidine triphosphate; Dihydroxyacetone phosphate; Glycerol 3-phosphate; Hydrogen Ion; Isotridecanoyl-CoA; LysoPA(i-13:0/0:0); NAD; NADH; PG(16:0/16:0); Phosphate; Pyrophosphate; Tetradecanoyl-CoA ; Water

References:
PMID 16678169, PMID 21173190, PMID 22409430, PMID 18238778, PMID 16460752, PMID 24549054, PMID 7772607, PMID 14702039, PMID 17974005